AGORA2 Escherichia coli P0301867 2: Tryptophan metabolism
Organism: Escherichia coli P0301867 2
11 reactions and 14 genes.

- 2 Acetyl-CoA ⇌ Acetoacetyl-CoA + CoA in the cytosol. Acetyl Coenzyme A C-Acetyltransferase (EC 2.3.1.9), encoded by (ECP03018672_RS21885 or ECP03018672_RS13225 or ECP03018672_RS12645) or (ECP03018672_RS21885 or ECP03018672_RS15620 or ECP03018672_RS12645 or ECP03018672_RS13225).
- chorismate + L-glutamine → anthranilate + L-glutamate + H+ + Pyruvate in the cytosol. anthranilate synthase (EC 4.1.3.27), encoded by 1125641.3.1486_1.peg or 1125641.3.2197_1.peg.
- anthranilate + 5-Phospho-alpha-D-ribose 1-diphosphate → Diphosphate + N-(5-Phospho-D-ribosyl)anthranilate in the cytosol. anthranilate phosphoribosyltransferase (EC 2.4.2.18), encoded by 1125641.3.1485_5.peg.
- N-(5-Phospho-D-ribosyl)anthranilate ⇌ 1-(2-Carboxyphenylamino)-1-deoxy-D-ribulose 5-phosphate in the cytosol. phosphoribosylanthranilate isomerase (EC 5.3.1.24), encoded by 1125641.3.1484_9_6.peg.
- 1-(2-Carboxyphenylamino)-1-deoxy-D-ribulose 5-phosphate + H+ → C-(3-Indolyl)-glycerol 3-phosphate + CO2 + H2O in the cytosol. indole-3-glycerol-phosphate synthase (EC 4.1.1.48), encoded by 1125641.3.1484_9_6.peg.
- C-(3-Indolyl)-glycerol 3-phosphate + L-serine → Glyceraldehyde 3-phosphate + H2O + L-tryptophan in the cytosol. tryptophan synthase (indoleglycerol phosphate) (EC 4.2.1.20), encoded by 1125641.3.1482_10.peg or 1125641.3.1483_11.peg.
- C-(3-Indolyl)-glycerol 3-phosphate ⇌ Glyceraldehyde 3-phosphate + Indole in the cytosol. (1S,2R)-1-C-(indol-3-yl)glycerol 3-phosphate (EC 4.2.1.20), encoded by ECP03018672_RS07600 and ECP03018672_RS07595.
- Indole + L-serine → H2O + L-tryptophan in the cytosol. tryptophan synthase (indole) (EC 4.2.1.122, 4.2.1.20), encoded by ECP03018672_RS07595 and ECP03018672_RS07600.
- O2 + L-tryptophan → CO2 + H2O + Indole-3-acetamide in the cytosol. Tryptophan 2-monooxygenase (EC 1.13.12.3), no gene assigned.
- H2O + L-tryptophan → Indole + Ammonium + Pyruvate in the cytosol. Tryptophanase (L-tryptophan) irreversible, no gene assigned.
- chorismate + Ammonium → anthranilate + H2O + H+ + Pyruvate in the cytosol. anthranilate synthase 2 (EC 4.1.3.27), encoded by ECP03018672_RS07615 and ECP03018672_RS07610.